Xenobiotics metabolism in Escherichia coli KTE134
Subsystem of AGORA2 Escherichia coli KTE134, a genome-scale metabolic model of Escherichia coli KTE134, version 2.01. It holds 35 reactions and 44 genes.

- 2-Aryl-2-methylmalonate + proton ⇌ 2-Arylpropionate + Carbon dioxide in the cytosol. 2-Aryl-2-methylmalonate carboxy-lyase, encoded by WP_001283461.1 or A1YK_RS13945.
- Aldophosphamide + proton + Nicotinamide adenine dinucleotide - reduced ⇌ Alcophosphamide + Nicotinamide adenine dinucleotide in the cytosol. alcophosphamide:NAD+ oxidoreductase, encoded by A1YK_RS23900 or A1YK_RS04705 or WP_001058802.1 or WP_000645191.1 or A1YK_RS10620 or WP_000135343.1 or WP_001362455.1 or A1YK_RS20520 or A1YK_RS05600.
- Water + Nicotinamide adenine dinucleotide + o-Formylbenzoic acid ⇌ 2 proton + Nicotinamide adenine dinucleotide - reduced + Phthalate in the cytosol. 2-carboxybenzaldehyde dehydrogenase, encoded by WP_000799946.1 or WP_001289182.1 or A1YK_RS19550.
- Cyclohexylamine + Water + O2 → Cyclohexanone + Hydrogen peroxide + Ammonium in the cytosol. Cyclohexylamine:oxygen oxidoreductase (deaminating), encoded by WP_001094406.1 or A1YK_RS14915.
- (1-Hydroxycyclohexan-1-yl)acetyl-CoA ⇌ Acetyl-CoA + Cyclohexanone + proton in the cytosol. (1-Hydroxycyclohexan-1-yl)acetyl-CoA cyclohexanone-lyase, encoded by A1YK_RS10555 or WP_001013499.1.
- cis-3-Chloro-2-propene-1-ol + Nicotinamide adenine dinucleotide ⇌ cis-3-Chloroallyl aldehyde + proton + Nicotinamide adenine dinucleotide - reduced in the cytosol. cis-3-Chloro-2-propene-1-ol:NAD+ oxidoreductase, encoded by A1YK_RS20520 or A1YK_RS05600 or A1YK_RS10620 or WP_001362455.1 or WP_000135343.1 or WP_000645191.1 or WP_001058802.1 or A1YK_RS23900 or A1YK_RS04705.
- Cephalosporin C + Water ⇌ Acetate + Deacetylcephalosporin C + proton in the cytosol. Cephalosporin-C acetylhdrolase, encoded by WP_001309096.1.
- 3,4-Dichloroaniline + Malonyl-CoA ⇌ N-(3,4-Dichlorophenyl)-malonamate + Coenzyme A in the cytosol. Malonyl-CoA:3,4-dichloroaniline N-malonyltransferase, encoded by A1YK_RS04795 or WP_000187915.1.
- Dichloromethane + Water ⇌ 2 Hydrochloric Acid + formaldehyde in the cytosol. Dichloromethane chloride-lyase (chloride-hydrolysing), encoded by A1YK_RS21630 or WP_000281696.1 or A1YK_RS17795.
- formaldehyde + Mycothiol + Nicotinamide adenine dinucleotide ⇌ proton + Nicotinamide adenine dinucleotide - reduced + S-Formylmycothiol in the cytosol. formaldehyde:NAD+ oxidoreductase (mycothiol-formylating), encoded by A1YK_RS19550 or WP_001289182.1 or WP_000799946.1.
- 5,6-Dihydro-5-fluorouracil + Water ⇌ alpha-Fluoro-beta-ureidopropionic acid + proton in the cytosol. 5,6-dihydro-5-fluorouracil amidohydrolase, encoded by A1YK_RS23340 or A1YK_RS00605.
- 5-Deoxy-5-fluorocytidine + Water + proton ⇌ 5-Deoxy-5-fluorouridine + Ammonium in the cytosol. 5-deoxy-5-fluorocytidine aminohydrolase, encoded by A1YK_RS09705.
- Water + N-Formimino-L-aspartate ⇌ N-Formyl-L-aspartate + Ammonium in the cytosol. N-Formimino-L-aspartate iminohydrolase, encoded by A1YK_RS09770.
- 5-Fluorodeoxyuridine + ATP ⇌ 5-Fluorodeoxyuridine monophosphate + ADP in the cytosol. ATP:5-fluorodeoxyuridine 5-phosphotransferase, encoded by WP_001173673.1.
- 5-Fluorouridine + ATP ⇌ 5-Fluorouridine monophosphate + ADP in the cytosol. ATP:5-fluorouridine 5-phosphotransferase, encoded by A1YK_RS16000 or WP_000808352.1.
- 5-Fluorouracil + proton + 5-Phospho-alpha-D-ribose 1-diphosphate ⇌ 5-Fluorouridine monophosphate + Diphosphate in the cytosol. 5-fluorouridine monophosphate:diphosphate phospho-alpha-D-ribosyl-transferase, encoded by A1YK_RS13705 or WP_000334221.1.
- ATP + Guanidinoethyl methyl phosphate ⇌ ADP + proton + N-Phosphoguanidinoethyl methyl phosphate in the cytosol. ATP:guanidinoethyyl-methyl-phosphate phosphotransferase, encoded by WP_000529576.1 or A1YK_RS14520.
- 4-Hydroxybenzoylformate + proton ⇌ 4-Hydroxybenzaldehyde (iJN746) + Carbon dioxide in the cytosol. 4-Hydroxybenzoylformate carboxy-lyase, encoded by A1YK_RS02235.
- Chloral Hydrate + proton + Nicotinamide adenine dinucleotide - reduced → Trichloroethanol + Water + Nicotinamide adenine dinucleotide in the cytosol. Trichloroethanol:NAD+ Oxidoreductase (EC 1.1.1.1), encoded by A1YK_RS04705 or A1YK_RS23900 or WP_000645191.1 or WP_001058802.1 or A1YK_RS20520 or A1YK_RS05600 or WP_001362455.1 or WP_000135343.1 or A1YK_RS10620.
- 2-Hydroxy-4-hydroxymethyl-benzaldehyde + Water + Nicotinamide adenine dinucleotide ⇌ 4-Hydroxymethylsalicylate + 2 proton + Nicotinamide adenine dinucleotide - reduced in the cytosol. 4-Hydroxymethylsalicylaldehyde: NAD+ Oxidoreductase, encoded by WP_001289182.1 or WP_000799946.1 or A1YK_RS19550.
- 1-Hydroxy-2-naphthaldehyde + Water + Nicotinamide adenine dinucleotide ⇌ 1-Hydroxy-2-naphthoate + 2 proton + Nicotinamide adenine dinucleotide - reduced in the cytosol. 1-Hydroxy-2-naphthaldehyde: NAD+ Oxidoreductase, encoded by WP_000799946.1 or WP_001289182.1 or A1YK_RS19550.
- 6-Oxo-2-hydroxycyclohexane-1-carboxyl-CoA + Water ⇌ 3-Hydroxypimelyl-CoA + proton in the cytosol. 2-hydroxy-6-oxocyclohexane-1-carbonyl-CoA hydrolase (decyclizing), encoded by A1YK_RS12860 or WP_000419039.1 or WP_000425460.1 or A1YK_RS10540.
- 4-Hydroxy-5-phenyltetrahydro-1,3-oxazin-2-one + Nicotinamide adenine dinucleotide ⇌ 5-Phenyl-1,3-oxazinane-2,4-dione + proton + Nicotinamide adenine dinucleotide - reduced in the cytosol. 4-hydroxy-5-phenyltetrahydro-1,3-oxazin-2-one:NAD+ oxidoreductase, encoded by A1YK_RS04705 or A1YK_RS23900 or WP_001058802.1 or WP_000645191.1 or WP_001362455.1 or WP_000135343.1 or A1YK_RS10620 or A1YK_RS05600 or A1YK_RS20520.
- 3-Isopropylbut-3-enoyl-CoA + Water ⇌ 3-Isopropylbut-3-enoic acid + Coenzyme A + 2 proton in the cytosol. 3-Isopropylbut-3-enoyl-CoA thioesterase, encoded by A1YK_RS10540 or WP_000425460.1 or WP_000419039.1 or A1YK_RS12860.
- 2-Oxocyclohexane-1-carbonyl-CoA + Water ⇌ 2 proton + Pimeloyl-CoA in the cytosol. 2-Ketocyclohexane-1-carboxyl-CoA Hydrolase, encoded by A1YK_RS10540 or A1YK_RS12860 or WP_000425460.1 or WP_000419039.1.
- ATP + Deoxy-5-methylcytidylate ⇌ 5-Methyldeoxycytidine diphosphate + ADP in the cytosol. ATP:5-methyldeoxycytidine-5-phosphate phosphotransferase, encoded by WP_000224573.1.
- Water + 2-Hydroxy-3-methylbenzaldehyde + Nicotinamide adenine dinucleotide ⇌ 3-Methylsalicylate + 2 proton + Nicotinamide adenine dinucleotide - reduced in the cytosol. 3-Methylsalicylaldehyde: NAD+ Oxidoreductase, encoded by A1YK_RS19550 or WP_001289182.1 or WP_000799946.1.
- 1-Naphthaldehyde + Water + Nicotinamide adenine dinucleotide ⇌ alpha-Naphthoic acid + 2 proton + Nicotinamide adenine dinucleotide - reduced in the cytosol. 1-Naphthaldehyde: NAD+ Oxidoreductase, encoded by WP_001289182.1 or WP_000799946.1 or A1YK_RS19550.
- 2-Naphthaldehyde + Water + Nicotinamide adenine dinucleotide ⇌ beta-Naphthoic acid + 2 proton + Nicotinamide adenine dinucleotide - reduced in the cytosol. 2-Naphthaldehyde: NAD+ Oxidoreductase, encoded by A1YK_RS19550 or WP_001289182.1 or WP_000799946.1.
- Water + Penicillin ⇌ proton + Penicilloic acid in the cytosol. Penicillin hydrolase, encoded by A1YK_RS00605 or A1YK_RS23340.
- Water + Penicillin G → Benzylpenicilloic acid + proton in the cytosol. Penicillin G Hydrolase, encoded by A1YK_RS00605 or A1YK_RS23340.
- 2-Phenyl-1,3-propanediol monocarbamate + Nicotinamide adenine dinucleotide ⇌ 3-Carbamoyl-2-phenylpropionaldehyde + proton + Nicotinamide adenine dinucleotide - reduced in the cytosol. 2-phenyl-1,3-propanediol monocarbamate:NAD+ oxidoreductase, encoded by WP_001058802.1 or WP_000645191.1 or A1YK_RS10620 or WP_000135343.1 or WP_001362455.1 or A1YK_RS20520 or A1YK_RS05600 or A1YK_RS23900 or A1YK_RS04705.
- Nicotinamide adenine dinucleotide + trans-3-Chloro-2-propene-1-ol ⇌ proton + Nicotinamide adenine dinucleotide - reduced + trans-3-Chloroallyl aldehyde in the cytosol. trans-3-Chloro-2-propene-1-ol:NAD+ oxidoreductase, encoded by A1YK_RS23900 or A1YK_RS04705 or WP_000645191.1 or WP_001058802.1 or A1YK_RS20520 or A1YK_RS05600 or A1YK_RS10620 or WP_000135343.1 or WP_001362455.1.
- 6-Thioinosine 5-monophosphate + Water + Nicotinamide adenine dinucleotide ⇌ 6-Thioxanthine 5-monophosphate + proton + Nicotinamide adenine dinucleotide - reduced in the cytosol. 6-thioinosine 5-monophosphate:NAD+ oxidoreductase, encoded by WP_001296289.1.
- ATP + Viomycin ⇌ ADP + proton + O-Phosphoviomycin in the cytosol. ATP:viomycin O-phosphotransferase, encoded by WP_000002913.1 or A1YK_RS22810.

Genes: WP_001283461.1, A1YK_RS13945, A1YK_RS23900, A1YK_RS04705, WP_001058802.1, WP_000645191.1, A1YK_RS10620, WP_000135343.1, WP_001362455.1, A1YK_RS20520, A1YK_RS05600, WP_000799946.1, WP_001289182.1, A1YK_RS19550, WP_001094406.1, A1YK_RS14915, WP_001309096.1, A1YK_RS04795, WP_000187915.1, A1YK_RS21630, WP_000281696.1, A1YK_RS17795, A1YK_RS23340, A1YK_RS00605, A1YK_RS09705, A1YK_RS09770, WP_001173673.1, A1YK_RS16000, WP_000808352.1, A1YK_RS13705, WP_000334221.1, WP_000529576.1, A1YK_RS14520, A1YK_RS02235, A1YK_RS10555, WP_001013499.1, A1YK_RS12860, WP_000419039.1, WP_000425460.1, A1YK_RS10540, WP_000224573.1, WP_001296289.1, WP_000002913.1, A1YK_RS22810